One subsystem of ER (cumbof/muODE), a genome-scale metabolic model of an organism or community that the file does not name: 4 reactions and 2 genes.

reaction | equation | compartment | EC | gene rule | PMID
5-Methyltetrahydropteroyltri-L-glutamate:L-homocysteine S-methyltransferase | Homocysteine + 5-Methyltetrahydropteroyltri-L-glutamate → L-Methionine + Tetrahydropteroyltri-L-glutamate | cytosol | 2.1.1.14 | - | -
ATP:L-methionine S-adenosyltransferase | H2O + ATP + L-Methionine → PPi + Phosphate + H+ + S-Adenosyl-L-methionine | cytosol | 2.5.1.6 | CP001107_1_404 | -
5-methyltetrahydropteroyltri-L-glutamate:L-selenohomocysteine Se-methyltransferase | 5-Methyltetrahydropteroyltri-L-glutamate + Selenohomocysteine ⇌ Tetrahydropteroyltri-L-glutamate + Selenomethionine | cytosol | 2.1.1.13 | CP001107_1_1252 | -
ATP:L-selenomethione S-adenosyltransferase | H2O + ATP + Selenomethionine → PPi + Phosphate + H+ + Se-Adenosylselenomethionine | cytosol | 2.5.1.6 | CP001107_1_404 | -

Genes: CP001107_1_404, CP001107_1_1252

Subsystem: S-adenosyl-L-methionine cycle II